Organism: Rattus norvegicus
Category: Metabolic

## Summary
A triglyceride (TG, triacylglycerol, TAG, or triacylglyceride) is an ester derived from glycerol and three fatty acids. Triglycerides are the main constituents of body fat in humans and other animals, as well as vegetable fat. They are also present in the blood to enable the bidirectional transference of adipose fat and blood glucose from the liver, and are a major component of human skin oils (Wikipedia). De novo biosynthesis of triglycerides is also known as the phosphatidic acid pathway, and it is mainly associated with the liver and adipose tissue. All membrane-localized enzymes are coloured dark green in the image. First, dihydroxyacetone phosphate (or glycerone phosphate) from glycolysis is used by the cytosolic enzyme glycerol-3-phosphate dehydrogenase [NAD(+)] to synthesize sn-glycerol 3-phosphate. Second, the mitochondrial outer membrane enzyme glycerol-3-phosphate acyltransferase esterifies an acyl-group to the sn-1 position of sn-glycerol 3-phosphate to form 1-acyl-sn-glycerol 3-phosphate (lysophosphatidic acid or LPA). The next three steps are localized to the endoplasmic reticulum membrane. The enzyme 1-acyl-sn-glycerol-3-phosphate acyltransferase converts LPA into phosphatidic acid (1,2-diacyl-sn-glycerol 3-phosphate) by esterifying an acyl-group to the sn-2 position of the glycerol backbone. Next, magnesium-dependent phosphatidate phosphatase catalyzes the conversion of phosphatidic acid into diacylglycerol. Last, the enzyme diacylglycerol O-acyltransferase synthesizes triacylglycerol from diacylglycerol and a fatty acyl-CoA.

## Reactions and transport
1. NADH + Dihydroxyacetone phosphate + Hydrogen Ion => NAD + Glycerol 3-phosphate; catalysed by Glycerol-3-phosphate dehydrogenase [NAD(+)], cytoplasmic (Gpd1l)
2. Dihomo-gamma-Linolenoyl-CoA + Glycerol 3-phosphate => Coenzyme A + LPA(20:3(8Z,11Z,14Z)/0:0); catalysed by Glycerol-3-phosphate acyltransferase 2, mitochondrial (Gpat2)
3. Transport: LPA(20:3(8Z,11Z,14Z)/0:0) [Mitochondrial Outer Membrane] => LPA(20:3(8Z,11Z,14Z)/0:0) [Endoplasmic Reticulum Membrane]
4. Docosahexaenoyl-CoA + LPA(20:3(8Z,11Z,14Z)/0:0) => Coenzyme A + PA(20:3(8Z,11Z,14Z)/22:6(4Z,7Z,10Z,13Z,16Z,19Z)); catalysed by 1-acylglycerol-3-phosphate O-acyltransferase 1
5. Water + PA(20:3(8Z,11Z,14Z)/22:6(4Z,7Z,10Z,13Z,16Z,19Z)) => DG(20:3(8Z,11Z,14Z)/22:6(4Z,7Z,10Z,13Z,16Z,19Z)/0:0) + Phosphate; catalysed by Lipin 2
6. Nervonoyl-CoA + DG(20:3(8Z,11Z,14Z)/22:6(4Z,7Z,10Z,13Z,16Z,19Z)/0:0) => Coenzyme A + TG(20:3(8Z,11Z,14Z)/22:6(4Z,7Z,10Z,13Z,16Z,19Z)/24:1(15Z)); catalysed by Diacylglycerol O-acyltransferase (Dgat1)

## Linked pathways
Glycolysis via Dihydroxyacetone phosphate

## Proteins
Glycerol-3-phosphate dehydrogenase [NAD(+)] (Gpd1l, D3ZAP9); Glycerol-3-phosphate acyltransferase 2, mitochondrial (Gpat2, D3ZI76); 1-acylglycerol-3-phosphate O-acyltransferase 1; Lipin 2; Diacylglycerol O-acyltransferase 1 (Dgat1, Q9ERM3)

## Metabolites
Coenzyme A; DG(20:3(8Z,11Z,14Z)/22:6(4Z,7Z,10Z,13Z,16Z,19Z)/0:0); Dihomo-gamma-Linolenoyl-CoA; Dihydroxyacetone phosphate; Docosahexaenoyl-CoA; Glycerol 3-phosphate; Hydrogen Ion; LPA(20:3(8Z,11Z,14Z)/0:0); NAD; NADH; Nervonoyl-CoA; PA(20:3(8Z,11Z,14Z)/22:6(4Z,7Z,10Z,13Z,16Z,19Z)); Phosphate; TG(20:3(8Z,11Z,14Z)/22:6(4Z,7Z,10Z,13Z,16Z,19Z)/24:1(15Z)); Water

Pathway: De Novo Triacylglycerol Biosynthesis TG(20:3(8Z,11Z,14Z)/22:6(4Z,7Z,10Z,13Z,16Z,19Z)/24:1(15Z)) (SMP0092057, PW093078)